Path2Models BMID000000142436: Glycerophospholipid metabolism
Organism: Liberibacter crescens (strain BT-1)
16 reactions and 11 genes.
The model assigns no subsystems; reactions are grouped by the KEGG pathway of their KEGG reaction, so a group may be only a fragment of its pathway. Arrows are two-way because the pipeline did not curate directions.

reaction | equation | compartment | EC | gene rule | PMID
MNXR58187_i: CDP-diacylglycerol:L-serine 3-phosphatidyltransferase | H(+) + CMP + 3-sn-phosphatidyl-L-serine <-> a CDP-diacylglycerol + L-serine | intracellular | 2.7.8.8 | B488_11170 | -
MNXR26340_i: CDP-diacylglycerol:choline O-phosphatidyltransferase | H(+) + a 1,2-diacyl-sn-glycero-3-phosphocholine + CMP <-> a CDP-diacylglycerol + choline | intracellular | 2.7.8.24 | B488_05590 | -
MNXR5890_i: CTP:phosphatidate cytidyltransferase | H(+) + diphosphate(3-) + a CDP-diacylglycerol <-> H(+) + a 1,2-diacylglycerol-3-phosphate + CTP(3-) | intracellular | 2.7.7.41 | B488_00450 | -
MNXR7806_i: acyl-CoA:1-acyl-sn-glycerol-3-phosphate 2-O-acyltransferase | a 1,2-diacylglycerol-3-phosphate + CoA <-> 1-acyl-sn-glycerol 3-phosphate + acyl-CoA | intracellular | 2.3.1.51 | B488_11220 | -
MNXR6027_i: acyl-CoA:sn-glycerol-3-phosphate 1-O-acyltransferase | CoA + 1-acyl-sn-glycerol 3-phosphate <-> acyl-CoA + sn-glycerol 3-phosphate(2-) | intracellular | 2.3.1.15 | B488_03630 or B488_09570 | -
MNXR2438_i: sn-Glycerol-3-phosphate:NAD+ 2-oxidoreductase | H(+) + NADH(2-) + glycerone phosphate <-> sn-glycerol 3-phosphate(2-) + NAD(+) | intracellular | 1.1.1.261, 1.1.1.8, 1.1.1.94 | B488_07530 | -
MNXR2439_i: sn-Glycerol-3-phosphate:NADP+ 2-oxidoreductase | H(+) + NADPH + glycerone phosphate <-> NADP(+) + sn-glycerol 3-phosphate(2-) | intracellular | 1.1.1.261, 1.1.1.94 | B488_07530 | -
MNXR1099_i: CDP-diacylglycerol:sn-glycerol-3-phosphate 3-phosphatidyltransferase | H(+) + CMP + 3-(3-sn-phosphatidyl)-sn-glycerol 1-phosphate <-> a CDP-diacylglycerol + sn-glycerol 3-phosphate(2-) | intracellular | 2.7.8.5 | B488_11530 | -
MNXR1417_i: ATP:1,2-diacylglycerol 3-phosphotransferase | H(+) + a 1,2-diacylglycerol-3-phosphate + ADP <-> ATP + 1,2-diacyl-sn-glycerol | intracellular | 2.7.1.107 | B488_12560 | -
MNXR4097_i: 1,2-diacyl-sn-glycerol 3-phosphate phosphohydrolase | 1,2-diacyl-sn-glycerol + phosphate <-> a 1,2-diacylglycerol-3-phosphate + H2O | intracellular | 3.1.3.4, 3.1.3.81 | B488_12560 | -
MNXR61271_i: CTP:1,2-diacyl-sn-glycerol 3-phosphotransferase | H(+) + a 1,2-diacylglycerol-3-phosphate + CDP <-> 1,2-diacyl-sn-glycerol + CTP(3-) | intracellular | 2.7.1.174 | B488_12560 | -
MNXR57369_i: L-1-phosphatidylethanolamine:L-serine phosphatidyltransferase | ethanolamine + 3-sn-phosphatidyl-L-serine <-> sn-glycero-3-phosphoethanolamine zwitterion + L-serine | intracellular | 2.7.8.29 | B488_11160 | -
MNXR56304_i: Phsophatidyl-L-serine carboxy-lyase | H(+) + 3-sn-phosphatidyl-L-serine <-> CO(2) + sn-glycero-3-phosphoethanolamine zwitterion | intracellular | 4.1.1.65 | B488_11160 | -
MNXR56801_i: S-Adenosyl-L-methionine:phosphatidylethanolamine N-methyltransferase | H(+) + S-adenosyl-L-homocysteine + phosphatidyl-N-methylethanolamine <-> S-adenosyl-L-methionine + sn-glycero-3-phosphoethanolamine zwitterion | intracellular | 2.1.1.17 | B488_01150 | -
MNXR35594_i: S-Adenosyl-L-methionine:phosphatidyl-N-dimethylethanolamine N-methyltransferase | H(+) + a 1,2-diacyl-sn-glycero-3-phosphocholine + S-adenosyl-L-homocysteine <-> S-adenosyl-L-methionine + phosphatidyl-N,N-dimethylethanolamine | intracellular | 2.1.1.16, 2.1.1.71 | B488_01150 | -
MNXR48573_i: S-Adenosyl-L-methionine:phosphatidyl-N-methylethanolamine N-methyltransferase | H(+) + S-adenosyl-L-homocysteine + phosphatidyl-N,N-dimethylethanolamine <-> S-adenosyl-L-methionine + phosphatidyl-N-methylethanolamine | intracellular | 2.1.1.16, 2.1.1.71 | B488_01150 | -

Genes: B488_11170, B488_11220, B488_03630, B488_09570, B488_12560, B488_05590, B488_07530, B488_00450, B488_11160, B488_01150, B488_11530